Cardiolipin Biosynthesis CL(18:3(6Z,9Z,12Z)/20:3(5Z,8Z,11Z)/20:3(5Z,8Z,11Z)/20:5(5Z,8Z,11Z,14Z,17Z)) (SMP0086478, PW087497)

Organism: Caenorhabditis elegans
Category: Metabolic

Summary:
Cardiolipin (CL) is an important component of the inner mitochondrial membrane where it constitutes about 20% of the total lipid composition. It is essential for the optimal function of numerous enzymes that are involved in mitochondrial energy metabolism (Wikipedia). Cardiolipin biosynthesis occurs mainly in the mitochondria, but there also exists an alternative synthesis route for CDP-diacylglycerol that takes place in the endoplasmic reticulum. This second route may supplement this pathway. All membrane-localized enzymes are coloured dark green in the image. First, dihydroxyacetone phosphate (or glycerone phosphate) from glycolysis is used by the cytosolic enzyme glycerol-3-phosphate dehydrogenase [NAD(+)] to synthesize sn-glycerol 3-phosphate. Second, the mitochondrial outer membrane enzyme glycerol-3-phosphate acyltransferase esterifies an acyl-group to the sn-1 position of sn-glycerol 3-phosphate to form 1-acyl-sn-glycerol 3-phosphate (lysophosphatidic acid or LPA). Third, the enzyme 1-acyl-sn-glycerol-3-phosphate acyltransferase converts LPA into phosphatidic acid (PA or 1,2-diacyl-sn-glycerol 3-phosphate) by esterifying an acyl-group to the sn-2 position of the glycerol backbone. PA is then transferred to the inner mitochondrial membrane to continue cardiolipin synthesis. Fourth, magnesium-dependent phosphatidate cytidylyltransferase catalyzes the conversion of PA into CDP-diacylglycerol. Fifth, CDP-diacylglycerol--glycerol-3-phosphate 3-phosphatidyltransferase synthesizes phosphatidylglycerophosphate (PGP). Sixth, phosphatidylglycerophosphatase and protein-tyrosine phosphatase dephosphorylates PGP to form phosphatidylglycerol (PG). Last, cardiolipin synthase catalyzes the synthesis of cardiolipin by transferring a phosphatidyl group from a second CDP-diacylglycerol to PG.

Proteins:
Probable glycerol-3-phosphate dehydrogenase 2 (gpdh-2, P34517); Probable cardiolipin synthase (CMP-forming) (crls-1, O01916); Uncharacterized protein (F13D11.3, Q19388); CDP-diacylglycerol--glycerol-3-phosphate 3-phosphatidyltransferase (pgs-1, Q9BL79); Phosphatidate cytidylyltransferase (cdgs-1, P53439); Putative 1-acyl-sn-glycerol-3-phosphate acyltransferase acl-1 (acl-1, Q93841); Probable glycerol-3-phosphate acyltransferase, mitochondrial (acl-6, Q22949)

Metabolites:
CDP-DG(18:3(6Z,9Z,12Z)/20:3(5Z,8Z,11Z)); CDP-DG(20:3(5Z,8Z,11Z)/20:5(5Z,8Z,11Z,14Z,17Z)); CL(18:3(6Z,9Z,12Z)/20:3(5Z,8Z,11Z)/20:3(5Z,8Z,11Z)/20:5(5Z,8Z,11Z,14Z,17Z)); Coenzyme A; Cytidine monophosphate; Cytidine triphosphate; Dihydroxyacetone phosphate; Glycerol 3-phosphate; Hydrogen Ion; LPA(18:3(6Z,9Z,12Z)/0:0); Meadoyl-CoA; NAD; NADH; PA(18:3(6Z,9Z,12Z)/20:3(5Z,8Z,11Z)); PG(18:3(6Z,9Z,12Z)/20:3(5Z,8Z,11Z)); PGP(18:3(6Z,9Z,12Z)/20:3(5Z,8Z,11Z)); Phosphate; Pyrophosphate; Water; gamma-Linolenoyl-CoA

Reactions and transport:
1. NADH + Dihydroxyacetone phosphate + Hydrogen Ion => NAD + Glycerol 3-phosphate; catalysed by Glycerol-3-phosphate dehydrogenase [NAD(+)], cytoplasmic (gpdh-2)
2. gamma-Linolenoyl-CoA + Glycerol 3-phosphate => Coenzyme A + LPA(18:3(6Z,9Z,12Z)/0:0); catalysed by Probable glycerol-3-phosphate acyltransferase, mitochondrial (acl-6)
3. LPA(18:3(6Z,9Z,12Z)/0:0) + Meadoyl-CoA => Coenzyme A + PA(18:3(6Z,9Z,12Z)/20:3(5Z,8Z,11Z)); catalysed by Putative 1-acyl-sn-glycerol-3-phosphate acyltransferase acl-1 (acl-1)
4. Transport: PA(18:3(6Z,9Z,12Z)/20:3(5Z,8Z,11Z)) [Mitochondrial Outer Membrane] => PA(18:3(6Z,9Z,12Z)/20:3(5Z,8Z,11Z)) [Mitochondrial Inner Membrane]
5. Cytidine triphosphate + PA(18:3(6Z,9Z,12Z)/20:3(5Z,8Z,11Z)) => Pyrophosphate + CDP-DG(18:3(6Z,9Z,12Z)/20:3(5Z,8Z,11Z)); catalysed by Phosphatidate cytidylyltransferase (cdgs-1); EC 2.7.7.41
6. CDP-DG(18:3(6Z,9Z,12Z)/20:3(5Z,8Z,11Z)) + Glycerol 3-phosphate => Cytidine monophosphate + PGP(18:3(6Z,9Z,12Z)/20:3(5Z,8Z,11Z)); catalysed by CDP-diacylglycerol--glycerol-3-phosphate 3-phosphatidyltransferase (pgs-1); EC 2.7.8.5
7. Water + PGP(18:3(6Z,9Z,12Z)/20:3(5Z,8Z,11Z)) => PG(18:3(6Z,9Z,12Z)/20:3(5Z,8Z,11Z)) + Phosphate; catalysed by Uncharacterized protein (F13D11.3)
8. PG(18:3(6Z,9Z,12Z)/20:3(5Z,8Z,11Z)) + CDP-DG(20:3(5Z,8Z,11Z)/20:5(5Z,8Z,11Z,14Z,17Z)) => Cytidine monophosphate + CL(18:3(6Z,9Z,12Z)/20:3(5Z,8Z,11Z)/20:3(5Z,8Z,11Z)/20:5(5Z,8Z,11Z,14Z,17Z)); catalysed by Probable cardiolipin synthase (CMP-forming) (crls-1)

Linked pathways:
Glycolysis via Dihydroxyacetone phosphate